One subsystem of Mus musculus (SchroederLabWSU/ecMMU1868-TPS), a genome-scale metabolic model of Mus musculus: 6163 reactions and 291 genes (part 27 of 33).

4913. HMR 9663 (reversible)
   ({[(mannosyl),(phosphoethanolaminyl)]-dimannosyl},{phosphoethanolaminyl})-mannosyl-glucosaminyl-acylphosphatidylinositol-Protein (M4B) [extracellular] => ({[(mannosyl),(phosphoethanolaminyl)]-dimannosyl},{phosphoethanolaminyl})-mannosyl-glucosaminyl-acylphosphatidylinositol-Protein (M4B) [cytoplasm]

4914. Hydroxyphenylacetate transport via diffusion
   4-Hydroxyphenylacetate [cytoplasm] => 4-Hydroxyphenylacetate [extracellular]
   MetaNetX MNXR95054

4915. Hydroxyphenylacetate transport via diffusion (reversible)
   4-Hydroxyphenylacetate [extracellular] => 4-Hydroxyphenylacetate [cytoplasm]
   MetaNetX MNXR95054

4916. 3-(3-hydroxyphenyl)propionate transport via proton symport, reversible
   3-(3-Hydroxy-Phenyl)Propionate [extracellular] + H+ [extracellular] => 3-(3-Hydroxy-Phenyl)Propionate [cytoplasm] + H+ [cytoplasm]
   Rhea 28907, 28908; MetaNetX MNXR100696

4917. 3-(3-hydroxyphenyl)propionate transport via proton symport, reversible (reversible)
   3-(3-Hydroxy-Phenyl)Propionate [cytoplasm] + H+ [cytoplasm] => 3-(3-Hydroxy-Phenyl)Propionate [extracellular] + H+ [extracellular]
   Rhea 28907, 28908; MetaNetX MNXR100696

4918. Xenobiotic transport
   6 Alpha Hydroxy Taxol/ 6 Alpha Hydroxy Paclitaxel [extracellular] => 6 Alpha Hydroxy Taxol/ 6 Alpha Hydroxy Paclitaxel [cytoplasm]
   MetaNetX MNXR100742

4919. Xenobiotic transport (reversible)
   6 Alpha Hydroxy Taxol/ 6 Alpha Hydroxy Paclitaxel [cytoplasm] => 6 Alpha Hydroxy Taxol/ 6 Alpha Hydroxy Paclitaxel [extracellular]
   MetaNetX MNXR100742

4920. Transport of Hexanoate (N-C6:0), Extracellular
   Hexanoate (N-C6:0) [cytoplasm] => Hexanoate (N-C6:0) [extracellular]

4921. Transport of Hexanoate (N-C6:0), Extracellular (reversible)
   Hexanoate (N-C6:0) [extracellular] => Hexanoate (N-C6:0) [cytoplasm]

4922. Transport of Hexanoate, Cytosol
   Hexanoyl Coenzyme A (N-C6:0Coenzyme A) [cytoplasm] => Hexanoyl Coenzyme A (N-C6:0Coenzyme A) [extracellular]

4923. Transport of Hexanoate, Cytosol (reversible)
   Hexanoyl Coenzyme A (N-C6:0Coenzyme A) [extracellular] => Hexanoyl Coenzyme A (N-C6:0Coenzyme A) [cytoplasm]

4924. Hyocholic acid ABC bile acid transporter
   ATP [cytoplasm] + H2O [cytoplasm] + Hyocholic acid; gamma-Muricholate [cytoplasm] => ADP [cytoplasm] + H+ [cytoplasm] + Hyocholic acid; gamma-Muricholate [extracellular] + Orthophosphate [cytoplasm]
   Genes: Abcc3

4925. Hyocholic acid transport via sodium cotransport
   Hyocholic acid; gamma-Muricholate [extracellular] + 2 Sodium [extracellular] => Hyocholic acid; gamma-Muricholate [cytoplasm] + 2 Sodium [cytoplasm]
   Genes: Slc10a1

4926. Hyocholic acid ABC bile acid transporter
   ATP [cytoplasm] + H2O [cytoplasm] + Hyocholic acid; gamma-Muricholate [cytoplasm] => ADP [cytoplasm] + H+ [cytoplasm] + Hyocholic acid; gamma-Muricholate [extracellular] + Orthophosphate [cytoplasm]
   Genes: Abcb11

4927. Hyocholic acid transport via sodium cotransport
   Hyocholic acid; gamma-Muricholate [extracellular] + 2 Sodium [extracellular] => Hyocholic acid; gamma-Muricholate [cytoplasm] + 2 Sodium [cytoplasm]
   Genes: Slc10a2

4928. Hyocholic acid ABC bile acid transporter
   ATP [cytoplasm] + H2O [cytoplasm] + Hyocholic acid; gamma-Muricholate [cytoplasm] => ADP [cytoplasm] + H+ [cytoplasm] + Hyocholic acid; gamma-Muricholate [extracellular] + Orthophosphate [cytoplasm]
   Genes: Abcc2

4929. Bile salt transport (hyocholic acid)
   Hyocholic acid; gamma-Muricholate [cytoplasm] => Hyocholic acid; gamma-Muricholate [endoplasmic_reticulum]

4930. Bile salt transport (hyocholic acid) (reversible)
   Hyocholic acid; gamma-Muricholate [endoplasmic_reticulum] => Hyocholic acid; gamma-Muricholate [cytoplasm]

4931. Hypoxanthine transport
   Hypoxanthine [extracellular] => Hypoxanthine [cytoplasm]
   Genes: Slc29a2
   MetaNetX MNXR100749

4932. Hypoxanthine transport (reversible)
   Hypoxanthine [cytoplasm] => Hypoxanthine [extracellular]
   Genes: Slc29a2
   MetaNetX MNXR100749

4933. Isochenodeoxycholic acid ABC bile acid transporter
   ATP [cytoplasm] + H2O [cytoplasm] + Isochenodeoxycholic acid; 3beta,7alpha-Dihydroxy-5beta-cholanic acid [cytoplasm] => ADP [cytoplasm] + H+ [cytoplasm] + Isochenodeoxycholic acid; 3beta,7alpha-Dihydroxy-5beta-cholanic acid [extracellular] + Orthophosphate [cytoplasm]
   Genes: Abcc3

4934. Isochenodeoxycholic acid transport via sodium cotransport
   Isochenodeoxycholic acid; 3beta,7alpha-Dihydroxy-5beta-cholanic acid [extracellular] + 2 Sodium [extracellular] => Isochenodeoxycholic acid; 3beta,7alpha-Dihydroxy-5beta-cholanic acid [cytoplasm] + 2 Sodium [cytoplasm]
   Genes: Slc10a1

4935. Isochenodeoxycholic acid ABC bile acid transporter
   ATP [cytoplasm] + H2O [cytoplasm] + Isochenodeoxycholic acid; 3beta,7alpha-Dihydroxy-5beta-cholanic acid [cytoplasm] => ADP [cytoplasm] + H+ [cytoplasm] + Isochenodeoxycholic acid; 3beta,7alpha-Dihydroxy-5beta-cholanic acid [extracellular] + Orthophosphate [cytoplasm]
   Genes: Abcb11

4936. Isochenodeoxycholic acid transport via sodium cotransport
   Isochenodeoxycholic acid; 3beta,7alpha-Dihydroxy-5beta-cholanic acid [extracellular] + 2 Sodium [extracellular] => Isochenodeoxycholic acid; 3beta,7alpha-Dihydroxy-5beta-cholanic acid [cytoplasm] + 2 Sodium [cytoplasm]
   Genes: Slc10a2

4937. Isochenodeoxycholic acid ABC bile acid transporter
   ATP [cytoplasm] + H2O [cytoplasm] + Isochenodeoxycholic acid; 3beta,7alpha-Dihydroxy-5beta-cholanic acid [cytoplasm] => ADP [cytoplasm] + H+ [cytoplasm] + Isochenodeoxycholic acid; 3beta,7alpha-Dihydroxy-5beta-cholanic acid [extracellular] + Orthophosphate [cytoplasm]
   Genes: Abcc2

4938. Isochenodeoxycholic acid ABC bile acid transporter
   ATP [cytoplasm] + H2O [cytoplasm] + Isochenodeoxycholic acid; 3beta,7alpha-Dihydroxy-5beta-cholanic acid [cytoplasm] => ADP [cytoplasm] + H+ [cytoplasm] + Isochenodeoxycholic acid; 3beta,7alpha-Dihydroxy-5beta-cholanic acid [extracellular] + Orthophosphate [cytoplasm]
   Genes: Abcc4

4939. Transport of Isocitrate
   Isocitric Acid [extracellular] => Isocitric Acid [cytoplasm]

4940. Transport of Isocitrate (reversible)
   Isocitric Acid [cytoplasm] => Isocitric Acid [extracellular]

4941. L-iduronate transport, extracellular
   L-Iduronate [extracellular] => L-Iduronate [cytoplasm]
   MetaNetX MNXR100805

4942. L-iduronate transport, extracellular (reversible)
   L-Iduronate [cytoplasm] => L-Iduronate [extracellular]
   MetaNetX MNXR100805

4943. Transport of IleArgIle, Extracellular
   H+ [extracellular] + Isoleucyl-Arginyl-Isoleucine [extracellular] => H+ [cytoplasm] + Isoleucyl-Arginyl-Isoleucine [cytoplasm]
   Genes: Slc15a1

4944. Transport of IleArgIle, Extracellular (reversible)
   H+ [cytoplasm] + Isoleucyl-Arginyl-Isoleucine [cytoplasm] => H+ [extracellular] + Isoleucyl-Arginyl-Isoleucine [extracellular]
   Genes: Slc15a1

4945. Transport of IleArgIle, Extracellular
   H+ [extracellular] + Isoleucyl-Arginyl-Isoleucine [extracellular] => H+ [cytoplasm] + Isoleucyl-Arginyl-Isoleucine [cytoplasm]
   Genes: Slc15a2

4946. Transport of IleArgIle, Extracellular (reversible)
   H+ [cytoplasm] + Isoleucyl-Arginyl-Isoleucine [cytoplasm] => H+ [extracellular] + Isoleucyl-Arginyl-Isoleucine [extracellular]
   Genes: Slc15a2

4947. Transport of IleAsnHis, Extracellular
   H+ [extracellular] + Isoleucyl-Asparaginyl-Histidine [extracellular] => H+ [cytoplasm] + Isoleucyl-Asparaginyl-Histidine [cytoplasm]
   Genes: Slc15a1

4948. Transport of IleAsnHis, Extracellular (reversible)
   H+ [cytoplasm] + Isoleucyl-Asparaginyl-Histidine [cytoplasm] => H+ [extracellular] + Isoleucyl-Asparaginyl-Histidine [extracellular]
   Genes: Slc15a1

4949. Transport of IleAsnHis, Extracellular
   H+ [extracellular] + Isoleucyl-Asparaginyl-Histidine [extracellular] => H+ [cytoplasm] + Isoleucyl-Asparaginyl-Histidine [cytoplasm]
   Genes: Slc15a2

4950. Transport of IleAsnHis, Extracellular (reversible)
   H+ [cytoplasm] + Isoleucyl-Asparaginyl-Histidine [cytoplasm] => H+ [extracellular] + Isoleucyl-Asparaginyl-Histidine [extracellular]
   Genes: Slc15a2

4951. Transport of IleAsp, Extracellular
   H+ [extracellular] + Isolecyl-Aspartate [extracellular] => H+ [cytoplasm] + Isolecyl-Aspartate [cytoplasm]
   Genes: Slc15a1

4952. Transport of IleAsp, Extracellular (reversible)
   H+ [cytoplasm] + Isolecyl-Aspartate [cytoplasm] => H+ [extracellular] + Isolecyl-Aspartate [extracellular]
   Genes: Slc15a1

4953. Transport of IleAsp, Extracellular
   H+ [extracellular] + Isolecyl-Aspartate [extracellular] => H+ [cytoplasm] + Isolecyl-Aspartate [cytoplasm]
   Genes: Slc15a2

4954. Transport of IleAsp, Extracellular (reversible)
   H+ [cytoplasm] + Isolecyl-Aspartate [cytoplasm] => H+ [extracellular] + Isolecyl-Aspartate [extracellular]
   Genes: Slc15a2

4955. Transport of IleGlnGlu, Extracellular
   H+ [extracellular] + Isolecyl-Glutaminyl-Glutamate [extracellular] => H+ [cytoplasm] + Isolecyl-Glutaminyl-Glutamate [cytoplasm]
   Genes: Slc15a1

4956. Transport of IleGlnGlu, Extracellular (reversible)
   H+ [cytoplasm] + Isolecyl-Glutaminyl-Glutamate [cytoplasm] => H+ [extracellular] + Isolecyl-Glutaminyl-Glutamate [extracellular]
   Genes: Slc15a1

4957. Transport of IleGlnGlu, Extracellular
   H+ [extracellular] + Isolecyl-Glutaminyl-Glutamate [extracellular] => H+ [cytoplasm] + Isolecyl-Glutaminyl-Glutamate [cytoplasm]
   Genes: Slc15a2

4958. Transport of IleGlnGlu, Extracellular (reversible)
   H+ [cytoplasm] + Isolecyl-Glutaminyl-Glutamate [cytoplasm] => H+ [extracellular] + Isolecyl-Glutaminyl-Glutamate [extracellular]
   Genes: Slc15a2

4959. Transport of IleGlyArg, Extracellular
   H+ [extracellular] + Isolecyl-Glycyl-Arginine [extracellular] => H+ [cytoplasm] + Isolecyl-Glycyl-Arginine [cytoplasm]
   Genes: Slc15a1

4960. Transport of IleGlyArg, Extracellular (reversible)
   H+ [cytoplasm] + Isolecyl-Glycyl-Arginine [cytoplasm] => H+ [extracellular] + Isolecyl-Glycyl-Arginine [extracellular]
   Genes: Slc15a1

4961. Transport of IleGlyArg, Extracellular
   H+ [extracellular] + Isolecyl-Glycyl-Arginine [extracellular] => H+ [cytoplasm] + Isolecyl-Glycyl-Arginine [cytoplasm]
   Genes: Slc15a2

4962. Transport of IleGlyArg, Extracellular (reversible)
   H+ [cytoplasm] + Isolecyl-Glycyl-Arginine [cytoplasm] => H+ [extracellular] + Isolecyl-Glycyl-Arginine [extracellular]
   Genes: Slc15a2

4963. Transport of IleProLys, Extracellular
   H+ [extracellular] + Isolecyl-Prolyl-Lysine [extracellular] => H+ [cytoplasm] + Isolecyl-Prolyl-Lysine [cytoplasm]
   Genes: Slc15a1

4964. Transport of IleProLys, Extracellular (reversible)
   H+ [cytoplasm] + Isolecyl-Prolyl-Lysine [cytoplasm] => H+ [extracellular] + Isolecyl-Prolyl-Lysine [extracellular]
   Genes: Slc15a1

4965. Transport of IleProLys, Extracellular
   H+ [extracellular] + Isolecyl-Prolyl-Lysine [extracellular] => H+ [cytoplasm] + Isolecyl-Prolyl-Lysine [cytoplasm]
   Genes: Slc15a2

4966. Transport of IleProLys, Extracellular (reversible)
   H+ [cytoplasm] + Isolecyl-Prolyl-Lysine [cytoplasm] => H+ [extracellular] + Isolecyl-Prolyl-Lysine [extracellular]
   Genes: Slc15a2

4967. Transport of IleSerArg, Extracellular
   H+ [extracellular] + Isolecyl-Seryl-Arginine [extracellular] => H+ [cytoplasm] + Isolecyl-Seryl-Arginine [cytoplasm]
   Genes: Slc15a1

4968. Transport of IleSerArg, Extracellular (reversible)
   H+ [cytoplasm] + Isolecyl-Seryl-Arginine [cytoplasm] => H+ [extracellular] + Isolecyl-Seryl-Arginine [extracellular]
   Genes: Slc15a1

4969. Transport of IleSerArg, Extracellular
   H+ [extracellular] + Isolecyl-Seryl-Arginine [extracellular] => H+ [cytoplasm] + Isolecyl-Seryl-Arginine [cytoplasm]
   Genes: Slc15a2

4970. Transport of IleSerArg, Extracellular (reversible)
   H+ [cytoplasm] + Isolecyl-Seryl-Arginine [cytoplasm] => H+ [extracellular] + Isolecyl-Seryl-Arginine [extracellular]
   Genes: Slc15a2

4971. Transport of IleTrptyr, Extracellular
   H+ [extracellular] + Isolecyl-Tryptophanyl-Tyrosine [extracellular] => H+ [cytoplasm] + Isolecyl-Tryptophanyl-Tyrosine [cytoplasm]
   Genes: Slc15a1

4972. Transport of IleTrptyr, Extracellular (reversible)
   H+ [cytoplasm] + Isolecyl-Tryptophanyl-Tyrosine [cytoplasm] => H+ [extracellular] + Isolecyl-Tryptophanyl-Tyrosine [extracellular]
   Genes: Slc15a1

4973. Transport of IleTrptyr, Extracellular
   H+ [extracellular] + Isolecyl-Tryptophanyl-Tyrosine [extracellular] => H+ [cytoplasm] + Isolecyl-Tryptophanyl-Tyrosine [cytoplasm]
   Genes: Slc15a2

4974. Transport of IleTrptyr, Extracellular (reversible)
   H+ [cytoplasm] + Isolecyl-Tryptophanyl-Tyrosine [cytoplasm] => H+ [extracellular] + Isolecyl-Tryptophanyl-Tyrosine [extracellular]
   Genes: Slc15a2

4975. Assumed Passive Diffusion into Extracellular Space
   Imidazol-4-Ylacetate [extracellular] => Imidazol-4-Ylacetate [cytoplasm]

4976. Assumed Passive Diffusion into Extracellular Space (reversible)
   Imidazol-4-Ylacetate [cytoplasm] => Imidazol-4-Ylacetate [extracellular]

4977. Transport of IMP
   Inosine-5'-Monophosphate [extracellular] => Inosine-5'-Monophosphate [cytoplasm]

4978. Transport of IMP (reversible)
   Inosine-5'-Monophosphate [cytoplasm] => Inosine-5'-Monophosphate [extracellular]

4979. Transport of Indole-3-Acetate
   Indole-3-Acetate [cytoplasm] => Indole-3-Acetate [extracellular]

4980. Transport of Indole-3-Acetate (reversible)
   Indole-3-Acetate [extracellular] => Indole-3-Acetate [cytoplasm]

4981. Inositol transport in via proton symport
   H+ [extracellular] + Myo-Inositol [extracellular] => H+ [cytoplasm] + Myo-Inositol [cytoplasm]
   Genes: Slc2a13
   MetaNetX MNXR100841

4982. Inositol transport in via proton symport (reversible)
   H+ [cytoplasm] + Myo-Inositol [cytoplasm] => H+ [extracellular] + Myo-Inositol [extracellular]
   Genes: Slc2a13
   MetaNetX MNXR100841

4983. Inositol transport via sodium symport
   Myo-Inositol [extracellular] + Sodium [extracellular] => Myo-Inositol [cytoplasm] + Sodium [cytoplasm]
   Genes: Slc5a3
   MetaNetX MNXR100840

4984. Inositol transport via sodium symport (reversible)
   Myo-Inositol [cytoplasm] + 2 Sodium [cytoplasm] => Myo-Inositol [extracellular] + 2 Sodium [extracellular]
   Genes: Slc5a11
   MetaNetX MNXR100847

4985. Inositol transport via sodium symport
   Myo-Inositol [extracellular] + 2 Sodium [extracellular] => Myo-Inositol [cytoplasm] + 2 Sodium [cytoplasm]
   Genes: Slc5a11
   MetaNetX MNXR100847

4986. Inositol transport via sodium symport (reversible)
   Myo-Inositol [cytoplasm] + Sodium [cytoplasm] => Myo-Inositol [extracellular] + Sodium [extracellular]
   Genes: Slc5a3
   MetaNetX MNXR100840

4987. Inosine transport in via proton symport
   H+ [extracellular] + Inosine [extracellular] => H+ [cytoplasm] + Inosine [cytoplasm]
   Genes: Slc28a3
   Rhea 29963, 29964; MetaNetX MNXR100850

4988. Inosine transport in via proton symport (reversible)
   H+ [cytoplasm] + Inosine [cytoplasm] => H+ [extracellular] + Inosine [extracellular]
   Genes: Slc28a3
   Rhea 29963, 29964; MetaNetX MNXR100850

4989. Inosine transport in via sodium symport
   Inosine [extracellular] + Sodium [extracellular] => Inosine [cytoplasm] + Sodium [cytoplasm]
   Genes: Slc28a2
   MetaNetX MNXR100851

4990. Inosine transport (diffusion) (reversible)
   Inosine [cytoplasm] => Inosine [extracellular]
   Genes: Slc29a2
   MetaNetX MNXR100849

4991. Inosine transport in via sodium symport
   Inosine [extracellular] + Sodium [extracellular] => Inosine [cytoplasm] + Sodium [cytoplasm]
   Genes: Slc28a3
   MetaNetX MNXR100851

4992. Inosine transport (diffusion) (reversible)
   Inosine [cytoplasm] => Inosine [extracellular]
   Genes: Slc29a1
   MetaNetX MNXR100849

4993. Inosine transport in via sodium (1:2) symport
   Inosine [extracellular] + 2 Sodium [extracellular] => Inosine [cytoplasm] + 2 Sodium [cytoplasm]
   Genes: Slc28a3
   MetaNetX MNXR100852

4994. Inosine transport (diffusion)
   Inosine [extracellular] => Inosine [cytoplasm]
   Genes: Slc29a2
   MetaNetX MNXR100849

4995. Inosine transport (diffusion)
   Inosine [extracellular] => Inosine [cytoplasm]
   Genes: Slc29a1
   MetaNetX MNXR100849

4996. Isocholic acid ABC bile acid transporter
   ATP [cytoplasm] + H2O [cytoplasm] + Isochenodeoxycholic acid; 3beta,7alpha,12alpha-Trihydroxy-5beta-cholanic acid [cytoplasm] => ADP [cytoplasm] + H+ [cytoplasm] + Isochenodeoxycholic acid; 3beta,7alpha,12alpha-Trihydroxy-5beta-cholanic acid [extracellular] + Orthophosphate [cytoplasm]
   Genes: Abcc3

4997. Isocholic acid transport via sodium cotransport
   Isochenodeoxycholic acid; 3beta,7alpha,12alpha-Trihydroxy-5beta-cholanic acid [extracellular] + 2 Sodium [extracellular] => Isochenodeoxycholic acid; 3beta,7alpha,12alpha-Trihydroxy-5beta-cholanic acid [cytoplasm] + 2 Sodium [cytoplasm]
   Genes: Slc10a1

4998. Isocholic acid ABC bile acid transporter
   ATP [cytoplasm] + H2O [cytoplasm] + Isochenodeoxycholic acid; 3beta,7alpha,12alpha-Trihydroxy-5beta-cholanic acid [cytoplasm] => ADP [cytoplasm] + H+ [cytoplasm] + Isochenodeoxycholic acid; 3beta,7alpha,12alpha-Trihydroxy-5beta-cholanic acid [extracellular] + Orthophosphate [cytoplasm]
   Genes: Abcb11

4999. Isocholic acid transport via sodium cotransport
   Isochenodeoxycholic acid; 3beta,7alpha,12alpha-Trihydroxy-5beta-cholanic acid [extracellular] + 2 Sodium [extracellular] => Isochenodeoxycholic acid; 3beta,7alpha,12alpha-Trihydroxy-5beta-cholanic acid [cytoplasm] + 2 Sodium [cytoplasm]
   Genes: Slc10a2

5000. Isocholic acid ABC bile acid transporter
   ATP [cytoplasm] + H2O [cytoplasm] + Isochenodeoxycholic acid; 3beta,7alpha,12alpha-Trihydroxy-5beta-cholanic acid [cytoplasm] => ADP [cytoplasm] + H+ [cytoplasm] + Isochenodeoxycholic acid; 3beta,7alpha,12alpha-Trihydroxy-5beta-cholanic acid [extracellular] + Orthophosphate [cytoplasm]
   Genes: Abcc2

5001. Isocholic acid ABC bile acid transporter
   ATP [cytoplasm] + H2O [cytoplasm] + Isochenodeoxycholic acid; 3beta,7alpha,12alpha-Trihydroxy-5beta-cholanic acid [cytoplasm] => ADP [cytoplasm] + H+ [cytoplasm] + Isochenodeoxycholic acid; 3beta,7alpha,12alpha-Trihydroxy-5beta-cholanic acid [extracellular] + Orthophosphate [cytoplasm]
   Genes: Abcc4

5002. Transport of L-2-Aminoadipate
   L-2-Aminoadipate [extracellular] => L-2-Aminoadipate [cytoplasm]

5003. Transport of L-2-Aminoadipate (reversible)
   L-2-Aminoadipate [cytoplasm] => L-2-Aminoadipate [extracellular]

5004. Glucuronidated bile acid excretion (LCA-24G)
   ATP [cytoplasm] + H2O [cytoplasm] + Lithocholic acid-24glucuronide, CDCA-24G [cytoplasm] => ADP [cytoplasm] + H+ [cytoplasm] + Lithocholic acid-24glucuronide, CDCA-24G [extracellular] + Orthophosphate [cytoplasm]
   Genes: Abcc3

5005. Glucuronidated bile acid excretion (LCA-24G)
   ATP [cytoplasm] + H2O [cytoplasm] + Lithocholic acid-24glucuronide, CDCA-24G [cytoplasm] => ADP [cytoplasm] + H+ [cytoplasm] + Lithocholic acid-24glucuronide, CDCA-24G [extracellular] + Orthophosphate [cytoplasm]
   Genes: Abcb11

5006. Glucuronidated bile acid excretion (LCA-24G)
   ATP [cytoplasm] + H2O [cytoplasm] + Lithocholic acid-24glucuronide, CDCA-24G [cytoplasm] => ADP [cytoplasm] + H+ [cytoplasm] + Lithocholic acid-24glucuronide, CDCA-24G [extracellular] + Orthophosphate [cytoplasm]
   Genes: Abcc2

5007. Glucuronidated bile acid excretion (LCA-24G)
   ATP [cytoplasm] + H2O [cytoplasm] + Lithocholic acid-24glucuronide, CDCA-24G [cytoplasm] => ADP [cytoplasm] + H+ [cytoplasm] + Lithocholic acid-24glucuronide, CDCA-24G [extracellular] + Orthophosphate [cytoplasm]
   Genes: Abcg2

5008. Glucuronidated Compound Transport (LCA-24G)
   Lithocholic acid-24glucuronide, CDCA-24G [cytoplasm] => Lithocholic acid-24glucuronide, CDCA-24G [endoplasmic_reticulum]

5009. Glucuronidated Compound Transport (LCA-24G) (reversible)
   Lithocholic acid-24glucuronide, CDCA-24G [endoplasmic_reticulum] => Lithocholic acid-24glucuronide, CDCA-24G [cytoplasm]

5010. Glucuronidated bile acid excretion (LCA-3G)
   ATP [cytoplasm] + H2O [cytoplasm] + Lithocholic acid-3glucuronide, CDCA-3G [cytoplasm] => ADP [cytoplasm] + H+ [cytoplasm] + Lithocholic acid-3glucuronide, CDCA-3G [extracellular] + Orthophosphate [cytoplasm]
   Genes: Abcc3

5011. Glucuronidated bile acid excretion (LCA-3G)
   ATP [cytoplasm] + H2O [cytoplasm] + Lithocholic acid-3glucuronide, CDCA-3G [cytoplasm] => ADP [cytoplasm] + H+ [cytoplasm] + Lithocholic acid-3glucuronide, CDCA-3G [extracellular] + Orthophosphate [cytoplasm]
   Genes: Abcb11

5012. Glucuronidated bile acid excretion (LCA-3G)
   ATP [cytoplasm] + H2O [cytoplasm] + Lithocholic acid-3glucuronide, CDCA-3G [cytoplasm] => ADP [cytoplasm] + H+ [cytoplasm] + Lithocholic acid-3glucuronide, CDCA-3G [extracellular] + Orthophosphate [cytoplasm]
   Genes: Abcc2

5013. Glucuronidated bile acid excretion (LCA-3G)
   ATP [cytoplasm] + H2O [cytoplasm] + Lithocholic acid-3glucuronide, CDCA-3G [cytoplasm] => ADP [cytoplasm] + H+ [cytoplasm] + Lithocholic acid-3glucuronide, CDCA-3G [extracellular] + Orthophosphate [cytoplasm]
   Genes: Abcg2

5014. Glucuronidated Compound Transport (LCA-3G)
   Lithocholic acid-3glucuronide, CDCA-3G [cytoplasm] => Lithocholic acid-3glucuronide, CDCA-3G [endoplasmic_reticulum]

5015. Glucuronidated Compound Transport (LCA-3G) (reversible)
   Lithocholic acid-3glucuronide, CDCA-3G [endoplasmic_reticulum] => Lithocholic acid-3glucuronide, CDCA-3G [cytoplasm]

5016. Lithocholic acid 3-sulfate ABC bile acid transporter
   ATP [cytoplasm] + H2O [cytoplasm] + Lithocholic acid 3-sulfate [cytoplasm] => ADP [cytoplasm] + H+ [cytoplasm] + Lithocholic acid 3-sulfate [extracellular] + Orthophosphate [cytoplasm]
   Genes: Abcc3

5017. Lithocholic acid 3-sulfate ABC bile acid transporter
   ATP [cytoplasm] + H2O [cytoplasm] + Lithocholic acid 3-sulfate [cytoplasm] => ADP [cytoplasm] + H+ [cytoplasm] + Lithocholic acid 3-sulfate [extracellular] + Orthophosphate [cytoplasm]
   Genes: Abcc4

5018. Lithocholic acid 3-sulfate ABC bile acid transporter
   ATP [cytoplasm] + H2O [cytoplasm] + Lithocholic acid 3-sulfate [cytoplasm] => ADP [cytoplasm] + H+ [cytoplasm] + Lithocholic acid 3-sulfate [extracellular] + Orthophosphate [cytoplasm]
   Genes: Abcc2

5019. Lithocholic acid 3-sulfate ABC bile acid transporter
   ATP [cytoplasm] + H2O [cytoplasm] + Lithocholic acid 3-sulfate [cytoplasm] => ADP [cytoplasm] + H+ [cytoplasm] + Lithocholic acid 3-sulfate [extracellular] + Orthophosphate [cytoplasm]
   Genes: Abcg2

5020. Transport of LeuAlaArg, Extracellular
   H+ [extracellular] + Leucyl-Alanyl-Arginine [extracellular] => H+ [cytoplasm] + Leucyl-Alanyl-Arginine [cytoplasm]
   Genes: Slc15a1

5021. Transport of LeuAlaArg, Extracellular (reversible)
   H+ [cytoplasm] + Leucyl-Alanyl-Arginine [cytoplasm] => H+ [extracellular] + Leucyl-Alanyl-Arginine [extracellular]
   Genes: Slc15a1

5022. Transport of LeuAlaArg, Extracellular
   H+ [extracellular] + Leucyl-Alanyl-Arginine [extracellular] => H+ [cytoplasm] + Leucyl-Alanyl-Arginine [cytoplasm]
   Genes: Slc15a2

5023. Transport of LeuAlaArg, Extracellular (reversible)
   H+ [cytoplasm] + Leucyl-Alanyl-Arginine [cytoplasm] => H+ [extracellular] + Leucyl-Alanyl-Arginine [extracellular]
   Genes: Slc15a2

5024. Transport of LeuAsnAsp, Extracellular
   H+ [extracellular] + Leucyl-Asparaginyl-Aspartate [extracellular] => H+ [cytoplasm] + Leucyl-Asparaginyl-Aspartate [cytoplasm]
   Genes: Slc15a1

5025. Transport of LeuAsnAsp, Extracellular (reversible)
   H+ [cytoplasm] + Leucyl-Asparaginyl-Aspartate [cytoplasm] => H+ [extracellular] + Leucyl-Asparaginyl-Aspartate [extracellular]
   Genes: Slc15a1

5026. Transport of LeuAsnAsp, Extracellular
   H+ [extracellular] + Leucyl-Asparaginyl-Aspartate [extracellular] => H+ [cytoplasm] + Leucyl-Asparaginyl-Aspartate [cytoplasm]
   Genes: Slc15a2

5027. Transport of LeuAsnAsp, Extracellular (reversible)
   H+ [cytoplasm] + Leucyl-Asparaginyl-Aspartate [cytoplasm] => H+ [extracellular] + Leucyl-Asparaginyl-Aspartate [extracellular]
   Genes: Slc15a2

5028. Transport of LeuAspLys, Extracellular
   H+ [extracellular] + Leucyl-Aspartyl-Lysine [extracellular] => H+ [cytoplasm] + Leucyl-Aspartyl-Lysine [cytoplasm]
   Genes: Slc15a1

5029. Transport of LeuAspLys, Extracellular (reversible)
   H+ [cytoplasm] + Leucyl-Aspartyl-Lysine [cytoplasm] => H+ [extracellular] + Leucyl-Aspartyl-Lysine [extracellular]
   Genes: Slc15a1

5030. Transport of LeuAspLys, Extracellular
   H+ [extracellular] + Leucyl-Aspartyl-Lysine [extracellular] => H+ [cytoplasm] + Leucyl-Aspartyl-Lysine [cytoplasm]
   Genes: Slc15a2

5031. Transport of LeuAspLys, Extracellular (reversible)
   H+ [cytoplasm] + Leucyl-Aspartyl-Lysine [cytoplasm] => H+ [extracellular] + Leucyl-Aspartyl-Lysine [extracellular]
   Genes: Slc15a2

5032. Transport of LeuLeuTrp, Extracellular
   H+ [extracellular] + Leucyl-Leucyl-Tryptophan [extracellular] => H+ [cytoplasm] + Leucyl-Leucyl-Tryptophan [cytoplasm]
   Genes: Slc15a1

5033. Transport of LeuLeuTrp, Extracellular (reversible)
   H+ [cytoplasm] + Leucyl-Leucyl-Tryptophan [cytoplasm] => H+ [extracellular] + Leucyl-Leucyl-Tryptophan [extracellular]
   Genes: Slc15a1

5034. Transport of LeuLeuTrp, Extracellular
   H+ [extracellular] + Leucyl-Leucyl-Tryptophan [extracellular] => H+ [cytoplasm] + Leucyl-Leucyl-Tryptophan [cytoplasm]
   Genes: Slc15a2

5035. Transport of LeuLeuTrp, Extracellular (reversible)
   H+ [cytoplasm] + Leucyl-Leucyl-Tryptophan [cytoplasm] => H+ [extracellular] + Leucyl-Leucyl-Tryptophan [extracellular]
   Genes: Slc15a2

5036. Transport of LeuProArg, Extracellular
   H+ [extracellular] + Leucyl-Prolyl-Arginine [extracellular] => H+ [cytoplasm] + Leucyl-Prolyl-Arginine [cytoplasm]
   Genes: Slc15a1

5037. Transport of LeuProArg, Extracellular (reversible)
   H+ [cytoplasm] + Leucyl-Prolyl-Arginine [cytoplasm] => H+ [extracellular] + Leucyl-Prolyl-Arginine [extracellular]
   Genes: Slc15a1

5038. Transport of LeuProArg, Extracellular
   H+ [extracellular] + Leucyl-Prolyl-Arginine [extracellular] => H+ [cytoplasm] + Leucyl-Prolyl-Arginine [cytoplasm]
   Genes: Slc15a2

5039. Transport of LeuProArg, Extracellular (reversible)
   H+ [cytoplasm] + Leucyl-Prolyl-Arginine [cytoplasm] => H+ [extracellular] + Leucyl-Prolyl-Arginine [extracellular]
   Genes: Slc15a2

5040. Transport of LeuPro, Extracellular
   H+ [extracellular] + Leucyl-Proline [extracellular] => H+ [cytoplasm] + Leucyl-Proline [cytoplasm]
   Genes: Slc15a1

5041. Transport of LeuPro, Extracellular (reversible)
   H+ [cytoplasm] + Leucyl-Proline [cytoplasm] => H+ [extracellular] + Leucyl-Proline [extracellular]
   Genes: Slc15a1

5042. Transport of LeuPro, Extracellular
   H+ [extracellular] + Leucyl-Proline [extracellular] => H+ [cytoplasm] + Leucyl-Proline [cytoplasm]
   Genes: Slc15a2

5043. Transport of LeuPro, Extracellular (reversible)
   H+ [cytoplasm] + Leucyl-Proline [cytoplasm] => H+ [extracellular] + Leucyl-Proline [extracellular]
   Genes: Slc15a2

5044. Transport of LeuSerTrp, Extracellular
   H+ [extracellular] + Leucyl-Seryl-Tryptophan [extracellular] => H+ [cytoplasm] + Leucyl-Seryl-Tryptophan [cytoplasm]
   Genes: Slc15a1

5045. Transport of LeuSerTrp, Extracellular (reversible)
   H+ [cytoplasm] + Leucyl-Seryl-Tryptophan [cytoplasm] => H+ [extracellular] + Leucyl-Seryl-Tryptophan [extracellular]
   Genes: Slc15a1

5046. Transport of LeuSerTrp, Extracellular
   H+ [extracellular] + Leucyl-Seryl-Tryptophan [extracellular] => H+ [cytoplasm] + Leucyl-Seryl-Tryptophan [cytoplasm]
   Genes: Slc15a2

5047. Transport of LeuSerTrp, Extracellular (reversible)
   H+ [cytoplasm] + Leucyl-Seryl-Tryptophan [cytoplasm] => H+ [extracellular] + Leucyl-Seryl-Tryptophan [extracellular]
   Genes: Slc15a2

5048. Transport of LeuTrpArg, Extracellular
   H+ [extracellular] + Leucyl-Tryptophanyl-Arginine [extracellular] => H+ [cytoplasm] + Leucyl-Tryptophanyl-Arginine [cytoplasm]
   Genes: Slc15a1

5049. Transport of LeuTrpArg, Extracellular (reversible)
   H+ [cytoplasm] + Leucyl-Tryptophanyl-Arginine [cytoplasm] => H+ [extracellular] + Leucyl-Tryptophanyl-Arginine [extracellular]
   Genes: Slc15a1

5050. Transport of LeuTrpArg, Extracellular
   H+ [extracellular] + Leucyl-Tryptophanyl-Arginine [extracellular] => H+ [cytoplasm] + Leucyl-Tryptophanyl-Arginine [cytoplasm]
   Genes: Slc15a2

5051. Transport of LeuTrpArg, Extracellular (reversible)
   H+ [cytoplasm] + Leucyl-Tryptophanyl-Arginine [cytoplasm] => H+ [extracellular] + Leucyl-Tryptophanyl-Arginine [extracellular]
   Genes: Slc15a2

5052. Transport of LeuTrp, Extracellular
   H+ [extracellular] + Leucyl-Tryptophan [extracellular] => H+ [cytoplasm] + Leucyl-Tryptophan [cytoplasm]
   Genes: Slc15a1

5053. Transport of LeuTrp, Extracellular (reversible)
   H+ [cytoplasm] + Leucyl-Tryptophan [cytoplasm] => H+ [extracellular] + Leucyl-Tryptophan [extracellular]
   Genes: Slc15a1

5054. Transport of LeuTrp, Extracellular
   H+ [extracellular] + Leucyl-Tryptophan [extracellular] => H+ [cytoplasm] + Leucyl-Tryptophan [cytoplasm]
   Genes: Slc15a2

5055. Transport of LeuTrp, Extracellular (reversible)
   H+ [cytoplasm] + Leucyl-Tryptophan [cytoplasm] => H+ [extracellular] + Leucyl-Tryptophan [extracellular]
   Genes: Slc15a2

5056. Transport of Leutyrtyr, Extracellular
   H+ [extracellular] + Leucyl-Tyrosyl-Tyrosine [extracellular] => H+ [cytoplasm] + Leucyl-Tyrosyl-Tyrosine [cytoplasm]
   Genes: Slc15a1

5057. Transport of Leutyrtyr, Extracellular (reversible)
   H+ [cytoplasm] + Leucyl-Tyrosyl-Tyrosine [cytoplasm] => H+ [extracellular] + Leucyl-Tyrosyl-Tyrosine [extracellular]
   Genes: Slc15a1

5058. Transport of Leutyrtyr, Extracellular
   H+ [extracellular] + Leucyl-Tyrosyl-Tyrosine [extracellular] => H+ [cytoplasm] + Leucyl-Tyrosyl-Tyrosine [cytoplasm]
   Genes: Slc15a2

5059. Transport of Leutyrtyr, Extracellular (reversible)
   H+ [cytoplasm] + Leucyl-Tyrosyl-Tyrosine [cytoplasm] => H+ [extracellular] + Leucyl-Tyrosyl-Tyrosine [extracellular]
   Genes: Slc15a2

5060. Transport of LeuVal, Extracellular
   H+ [extracellular] + Leucyl-Valine [extracellular] => H+ [cytoplasm] + Leucyl-Valine [cytoplasm]
   Genes: Slc15a1

5061. Transport of LeuVal, Extracellular (reversible)
   H+ [cytoplasm] + Leucyl-Valine [cytoplasm] => H+ [extracellular] + Leucyl-Valine [extracellular]
   Genes: Slc15a1

5062. Transport of LeuVal, Extracellular
   H+ [extracellular] + Leucyl-Valine [extracellular] => H+ [cytoplasm] + Leucyl-Valine [cytoplasm]
   Genes: Slc15a2

5063. Transport of LeuVal, Extracellular (reversible)
   H+ [cytoplasm] + Leucyl-Valine [cytoplasm] => H+ [extracellular] + Leucyl-Valine [extracellular]
   Genes: Slc15a2

5064. Transport of Homocystine
   L-Homocystine [cytoplasm] => L-Homocystine [extracellular]

5065. Transport of Homocystine (reversible)
   L-Homocystine [extracellular] => L-Homocystine [cytoplasm]

5066. Xenobiotic transport
   Limonene [extracellular] => Limonene [cytoplasm]
   MetaNetX MNXR101070

5067. Xenobiotic transport (reversible)
   Limonene [cytoplasm] => Limonene [extracellular]
   MetaNetX MNXR101070

5068. Uptake of linoleic acid by the enterocytes
   ATP [cytoplasm] + CoA [cytoplasm] + Linoleate [extracellular] => AMP [cytoplasm] + Linoleic Coenzyme A [cytoplasm] + Diphosphate [cytoplasm]
   Genes: Slc27a4
   MetaNetX MNXR101075

5069. Transport of 6Z,9Z-Octadecadienoylcarnitine
   6Z,9Z-Octadecadienoylcarnitine [cytoplasm] + Sodium [cytoplasm] => 6Z,9Z-Octadecadienoylcarnitine [extracellular] + Sodium [extracellular]
   Genes: Slc22a5

5070. Transport of 6Z,9Z-Octadecadienoylcarnitine
   6Z,9Z-Octadecadienoylcarnitine [extracellular] => 6Z,9Z-Octadecadienoylcarnitine [cytoplasm]

5071. Transport of 6Z,9Z-Octadecadienoylcarnitine (reversible)
   6Z,9Z-Octadecadienoylcarnitine [cytoplasm] => 6Z,9Z-Octadecadienoylcarnitine [extracellular]

5072. Transport of Linoleyl Carnitine, Sodium Symport
   Linoleyl Carnitine [cytoplasm] + Sodium [cytoplasm] => Linoleyl Carnitine [extracellular] + Sodium [extracellular]

5073. Transport of Linoleyl Carnitine, Sodium Symport (reversible)
   Linoleyl Carnitine [extracellular] + Sodium [extracellular] => Linoleyl Carnitine [cytoplasm] + Sodium [cytoplasm]

5074. Transport of Linoleyl Carnitine, Diffusion
   Linoleyl Carnitine [cytoplasm] => Linoleyl Carnitine [extracellular]

5075. Transport of Linoleyl Carnitine, Diffusion (reversible)
   Linoleyl Carnitine [extracellular] => Linoleyl Carnitine [cytoplasm]

5076. Linoleic acid (n-C18:2) transport in via diffusion
   Linoleate [extracellular] => Linoleate [cytoplasm]
   Genes: Slc27a5
   Rhea 45264, 45265; MetaNetX MNXR101107

5077. Linoleic acid (n-C18:2) transport in via diffusion (reversible)
   Linoleate [cytoplasm] => Linoleate [extracellular]
   Genes: Slc27a5
   Rhea 45264, 45265; MetaNetX MNXR101107

5078. ATP-binding Cassette (ABC) TCDB:3.A.1.211.1
   ATP [cytoplasm] + H2O [cytoplasm] + Linoleate [cytoplasm] => ADP [cytoplasm] + H+ [cytoplasm] + Linoleate [extracellular] + Orthophosphate [cytoplasm]
   Genes: Abca1
   MetaNetX MNXR105490

5079. Fatty acid transport via diffusion
   Alpha-Linolenate [extracellular] => Alpha-Linolenate [cytoplasm]
   Genes: Slc27a5
   MetaNetX MNXR101110

5080. Fatty acid transport via diffusion (reversible)
   Alpha-Linolenate [cytoplasm] => Alpha-Linolenate [extracellular]
   Genes: Slc27a5
   MetaNetX MNXR101110

5081. ATP-binding Cassette (ABC) TCDB:3.A.1.211.1
   ATP [cytoplasm] + H2O [cytoplasm] + Alpha-Linolenate [cytoplasm] => ADP [cytoplasm] + H+ [cytoplasm] + Alpha-Linolenate [extracellular] + Orthophosphate [cytoplasm]
   Genes: Abca1
   MetaNetX MNXR105493

5082. Fatty acid transport via diffusion
   Gamma-Linolenate [extracellular] => Gamma-Linolenate [cytoplasm]
   Genes: Slc27a5
   MetaNetX MNXR101114

5083. Fatty acid transport via diffusion (reversible)
   Gamma-Linolenate [cytoplasm] => Gamma-Linolenate [extracellular]
   Genes: Slc27a5
   MetaNetX MNXR101114

5084. ATP-binding Cassette (ABC) TCDB:3.A.1.211.1
   ATP [cytoplasm] + H2O [cytoplasm] + Gamma-Linolenate [cytoplasm] => ADP [cytoplasm] + H+ [cytoplasm] + Gamma-Linolenate [extracellular] + Orthophosphate [cytoplasm]
   Genes: Abca1
   MetaNetX MNXR105492

5085. Lipoamide Transport
   H+ [extracellular] + Lipoamide [extracellular] => H+ [cytoplasm] + Lipoamide [cytoplasm]

5086. Lipoamide Transport (reversible)
   H+ [cytoplasm] + Lipoamide [cytoplasm] => H+ [extracellular] + Lipoamide [extracellular]

5087. Transport of L-Pipecolic Acid by Sodium Symport, Extracellular
   L-Pipecolic Acid [cytoplasm] + Sodium [cytoplasm] => L-Pipecolic Acid [extracellular] + Sodium [extracellular]

5088. Transport of L-Pipecolic Acid by Sodium Symport, Extracellular (reversible)
   L-Pipecolic Acid [extracellular] + Sodium [extracellular] => L-Pipecolic Acid [cytoplasm] + Sodium [cytoplasm]

5089. Transport of Lathosterol, Energy Dependant
   ATP [cytoplasm] + H2O [cytoplasm] + 5Alpha-Cholest-7-En-3Beta-Ol [cytoplasm] => ADP [cytoplasm] + H+ [cytoplasm] + 5Alpha-Cholest-7-En-3Beta-Ol [extracellular] + Orthophosphate [cytoplasm]

5090. Transport of Lathosterol, Diffusion (reversible)
   5Alpha-Cholest-7-En-3Beta-Ol [extracellular] => 5Alpha-Cholest-7-En-3Beta-Ol [cytoplasm]

5091. Transport of Lathosterol, Diffusion
   5Alpha-Cholest-7-En-3Beta-Ol [cytoplasm] => 5Alpha-Cholest-7-En-3Beta-Ol [extracellular]

5092. Transport of LysArgLeu, Extracellular
   H+ [extracellular] + Lysyl-Arginyl-Leucine [extracellular] => H+ [cytoplasm] + Lysyl-Arginyl-Leucine [cytoplasm]
   Genes: Slc15a1

5093. Transport of LysArgLeu, Extracellular (reversible)
   H+ [cytoplasm] + Lysyl-Arginyl-Leucine [cytoplasm] => H+ [extracellular] + Lysyl-Arginyl-Leucine [extracellular]
   Genes: Slc15a1

5094. Transport of LysArgLeu, Extracellular
   H+ [extracellular] + Lysyl-Arginyl-Leucine [extracellular] => H+ [cytoplasm] + Lysyl-Arginyl-Leucine [cytoplasm]
   Genes: Slc15a2

5095. Transport of LysArgLeu, Extracellular (reversible)
   H+ [cytoplasm] + Lysyl-Arginyl-Leucine [cytoplasm] => H+ [extracellular] + Lysyl-Arginyl-Leucine [extracellular]
   Genes: Slc15a2

5096. Transport of LysCysHis, Extracellular
   H+ [extracellular] + Lysyl-Cysteinyl-Histidine [extracellular] => H+ [cytoplasm] + Lysyl-Cysteinyl-Histidine [cytoplasm]
   Genes: Slc15a1

5097. Transport of LysCysHis, Extracellular (reversible)
   H+ [cytoplasm] + Lysyl-Cysteinyl-Histidine [cytoplasm] => H+ [extracellular] + Lysyl-Cysteinyl-Histidine [extracellular]
   Genes: Slc15a1

5098. Transport of LysCysHis, Extracellular
   H+ [extracellular] + Lysyl-Cysteinyl-Histidine [extracellular] => H+ [cytoplasm] + Lysyl-Cysteinyl-Histidine [cytoplasm]
   Genes: Slc15a2

5099. Transport of LysCysHis, Extracellular (reversible)
   H+ [cytoplasm] + Lysyl-Cysteinyl-Histidine [cytoplasm] => H+ [extracellular] + Lysyl-Cysteinyl-Histidine [extracellular]
   Genes: Slc15a2

5100. Transport of LysGlnPhe, Extracellular
   H+ [extracellular] + Lysyl-Glutaminyl-Phenylalanine [extracellular] => H+ [cytoplasm] + Lysyl-Glutaminyl-Phenylalanine [cytoplasm]
   Genes: Slc15a1

5101. Transport of LysGlnPhe, Extracellular (reversible)
   H+ [cytoplasm] + Lysyl-Glutaminyl-Phenylalanine [cytoplasm] => H+ [extracellular] + Lysyl-Glutaminyl-Phenylalanine [extracellular]
   Genes: Slc15a1

5102. Transport of LysGlnPhe, Extracellular
   H+ [extracellular] + Lysyl-Glutaminyl-Phenylalanine [extracellular] => H+ [cytoplasm] + Lysyl-Glutaminyl-Phenylalanine [cytoplasm]
   Genes: Slc15a2

5103. Transport of LysGlnPhe, Extracellular (reversible)
   H+ [cytoplasm] + Lysyl-Glutaminyl-Phenylalanine [cytoplasm] => H+ [extracellular] + Lysyl-Glutaminyl-Phenylalanine [extracellular]
   Genes: Slc15a2

Subsystem: Transport, extracellular